Photobacterium_sp_A22_bc66_testmultiplegenomes (TheMEMOLab/SalmonMicrobialGenomeAtlas_SMGA): Fructose and mannose metabolism
Organism: an organism or community that the file does not name
8 reactions and 11 genes.
The model file names no subsystems; reactions are grouped by the subsystem or pathway that their identifiers have in BiGG, VMH, KEGG or MetaCyc, so a group may be only a fragment of its pathway.

1. D mannose 6 phosphate 1 6 phosphomutase, EC 5.4.2.8
   D-Mannose 6-phosphate <=> D-Mannose 1-phosphate  (cytosol)
   Genes: Photobacterium_sp._A22_bc66__testmultiplegenomes.RAST.CDS.1235

2. GDP D mannose 1 phosphate guanylyltransferase, EC 2.7.7.22
   GDP + D-Mannose 1-phosphate => Phosphate + GDP-D-mannose  (cytosol)
   Genes: Photobacterium_sp._A22_bc66__testmultiplegenomes.RAST.CDS.1232 or Photobacterium_sp._A22_bc66__testmultiplegenomes.RAST.CDS.1233

3. GDP mannose 4 6 hydro lyase GDP 4 dehydro 6 deoxy D mannose forming, EC 4.2.1.47
   GDP-D-mannose => H2O + GDP-4-dehydro-6-deoxy-D-mannose  (cytosol)
   Genes: Photobacterium_sp._A22_bc66__testmultiplegenomes.RAST.CDS.1229

4. GDP L fucose NADP plus 4 oxidoreductase 3 5 epimerizing, EC 1.1.1.271
   Nicotinamide adenine dinucleotide phosphate + GDP-L-fucose <=> H+ + Nicotinamide adenine dinucleotide phosphate - reduced + GDP-4-dehydro-6-deoxy-D-mannose  (cytosol)
   Genes: Photobacterium_sp._A22_bc66__testmultiplegenomes.RAST.CDS.1230

5. GTP alpha D mannose 1 phosphate guanylyltransferase, EC 2.7.7.13
   GTP + D-Mannose 1-phosphate => Diphosphate + GDP-D-mannose  (cytosol)
   Genes: Photobacterium_sp._A22_bc66__testmultiplegenomes.RAST.CDS.1233 or Photobacterium_sp._A22_bc66__testmultiplegenomes.RAST.CDS.1232

6. ATP D fructose 1 phosphate 6 phosphotransferase, EC 2.7.1.56
   ATP + D-Fructose 1-phosphate => H+ + ADP + D-Fructose 1,6-bisphosphate  (cytosol)
   Genes: Photobacterium_sp._A22_bc66__testmultiplegenomes.RAST.CDS.2367 or Photobacterium_sp._A22_bc66__testmultiplegenomes.RAST.CDS.2366

7. D Fructose 1 phosphate D glyceraldehyde 3 phosphate lyase, EC 4.1.2.13
   D-Fructose 1-phosphate <=> Dihydroxyacetone phosphate + D-Glyceraldehyde  (cytosol)
   Genes: Photobacterium_sp._A22_bc66__testmultiplegenomes.RAST.CDS.873

8. Protein Npai phosphohistidine sugar Npai phosphotransferase, EC 2.7.1.69
   L Sorbose + nprsphis <=> srbL1p + phis  (cytosol)
   Genes: Photobacterium_sp._A22_bc66__testmultiplegenomes.RAST.CDS.1197 or Photobacterium_sp._A22_bc66__testmultiplegenomes.RAST.CDS.1198 or Photobacterium_sp._A22_bc66__testmultiplegenomes.RAST.CDS.1977